Biosynthesis of secondary metabolites - Pseudomonas sp. Y39-6 (part 1 of 3)
KEGG pathway psyq01110
Organism: Pseudomonas sp. Y39-6 (Prokaryotes > Bacteria > other Gammaproteobacteria > Pseudomonas)
Derived from the reference map by orthology, which does not show that the pathway is active here.
Class: Pathway map

Valine/isoleucine biosynthesis, pyruvate => valine / 2-oxobutanoate => isoleucine (module M00019, complete in this genome)
1) Pyruvate <=> (S)-2-Acetolactate. (S)-2-Acetolactate + CO2 <=> 2 Pyruvate (R00226, EC 2.2.1.6). Catalysed by acetolactate synthase I/II/III large subunit: HXW90_08155, HXW90_10595, HXW90_26635; acetolactate synthase I/III small subunit: ilvN (HXW90_26630).
2) (S)-2-Acetolactate <=> 3-Hydroxy-3-methyl-2-oxobutanoic acid (R05071, EC 1.1.1.86). Catalysed by ketol-acid reductoisomerase: ilvC (HXW90_26625).
3) 3-Hydroxy-3-methyl-2-oxobutanoic acid <=> (R)-2,3-Dihydroxy-3-methylbutanoate. (R)-2,3-Dihydroxy-3-methylbutanoate + NADP+ <=> 3-Hydroxy-3-methyl-2-oxobutanoic acid + NADPH + H+ (R04440, EC 1.1.1.86). Catalysed by ketol-acid reductoisomerase: ilvC.
  Alternative to steps 2-3: (S)-2-Acetolactate => (R)-2,3-Dihydroxy-3-methylbutanoate. (R)-2,3-Dihydroxy-3-methylbutanoate + NADP+ <=> (S)-2-Acetolactate + NADPH + H+ (R04439, EC 1.1.1.86). Catalysed by ketol-acid reductoisomerase: ilvC.
4) (R)-2,3-Dihydroxy-3-methylbutanoate <=> 3-Methyl-2-oxobutanoic acid. (R)-2,3-Dihydroxy-3-methylbutanoate <=> 3-Methyl-2-oxobutanoic acid + H2O (R04441, EC 4.2.1.9). Catalysed by dihydroxy-acid dehydratase: ilvD (HXW90_27095), ilvD (HXW90_29630).
5) 3-Methyl-2-oxobutanoic acid <=> L-Valine. L-Valine + 2-Oxoglutarate <=> 3-Methyl-2-oxobutanoic acid + L-Glutamate (R01214, EC 2.6.1.42). Catalysed by branched-chain amino acid aminotransferase: HXW90_19730.
6) New starting compound: 2-Oxobutanoate <=> (S)-2-Aceto-2-hydroxybutanoate. Pyruvate + 2-Oxobutanoate <=> (S)-2-Aceto-2-hydroxybutanoate + CO2 (R08648, EC 2.2.1.6). Catalysed by acetolactate synthase I/II/III large subunit: HXW90_08155, HXW90_10595, HXW90_26635; acetolactate synthase I/III small subunit: ilvN.
7) (S)-2-Aceto-2-hydroxybutanoate <=> (R)-3-Hydroxy-3-methyl-2-oxopentanoate (R05069, EC 1.1.1.86). Catalysed by ketol-acid reductoisomerase: ilvC.
8) (R)-3-Hydroxy-3-methyl-2-oxopentanoate <=> (R)-2,3-Dihydroxy-3-methylpentanoate. (R)-2,3-Dihydroxy-3-methylpentanoate + NADP+ <=> (R)-3-Hydroxy-3-methyl-2-oxopentanoate + NADPH + H+ (R05068, EC 1.1.1.86). Catalysed by ketol-acid reductoisomerase: ilvC.
9) (R)-2,3-Dihydroxy-3-methylpentanoate <=> (S)-3-Methyl-2-oxopentanoic acid. (R)-2,3-Dihydroxy-3-methylpentanoate <=> (S)-3-Methyl-2-oxopentanoic acid + H2O (R05070, EC 4.2.1.9). Catalysed by dihydroxy-acid dehydratase: ilvD.
10) (S)-3-Methyl-2-oxopentanoic acid <=> L-Isoleucine. L-Isoleucine + 2-Oxoglutarate <=> (S)-3-Methyl-2-oxopentanoic acid + L-Glutamate (R02199, EC 2.6.1.42). Catalysed by branched-chain amino acid aminotransferase: HXW90_19730.

Histidine biosynthesis, PRPP => histidine (module M00026, complete in this genome)
1) 5-Phospho-alpha-D-ribose 1-diphosphate <=> 1-(5-Phospho-D-ribosyl)-ATP. 1-(5-Phospho-D-ribosyl)-ATP + Diphosphate <=> ATP + 5-Phospho-alpha-D-ribose 1-diphosphate (R01071, EC 2.4.2.17). Catalysed by ATP phosphoribosyltransferase: HXW90_05110; ATP phosphoribosyltransferase regulatory subunit: HXW90_02575.
2) 1-(5-Phospho-D-ribosyl)-ATP <=> Phosphoribosyl-AMP. 1-(5-Phospho-D-ribosyl)-ATP + H2O <=> Phosphoribosyl-AMP + Diphosphate (R04035, EC 3.6.1.31). Catalysed by phosphoribosyl-ATP pyrophosphohydrolase: HXW90_01915.
3) Phosphoribosyl-AMP <=> 5-(5-Phospho-D-ribosylaminoformimino)-1-(5-phosphoribosyl)-imidazole-4-carboxamide. Phosphoribosyl-AMP + H2O <=> 5-(5-Phospho-D-ribosylaminoformimino)-1-(5-phosphoribosyl)-imidazole-4-carboxamide (R04037, EC 3.5.4.19). Catalysed by phosphoribosyl-AMP cyclohydrolase: hisI (HXW90_01920).
4) 5-(5-Phospho-D-ribosylaminoformimino)-1-(5-phosphoribosyl)-imidazole-4-carboxamide <=> N-(5'-Phospho-D-1'-ribulosylformimino)-5-amino-1-(5''-phospho-D-ribosyl)-4-imidazolecarboxamide (R04640, EC 5.3.1.16). Catalysed by phosphoribosylformimino-5-aminoimidazole carboxamide ribotide isomerase: hisA (HXW90_01620).
5) N-(5'-Phospho-D-1'-ribulosylformimino)-5-amino-1-(5''-phospho-D-ribosyl)-4-imidazolecarboxamide <=> D-erythro-1-(Imidazol-4-yl)glycerol 3-phosphate. N-(5'-Phospho-D-1'-ribulosylformimino)-5-amino-1-(5''-phospho-D-ribosyl)-4-imidazolecarboxamide + L-Glutamine <=> D-erythro-1-(Imidazol-4-yl)glycerol 3-phosphate + 1-(5'-Phosphoribosyl)-5-amino-4-imidazolecarboxamide + L-Glutamate (R04558, EC 4.3.2.10). Catalysed by imidazole glycerol-phosphate synthase subunit HisF: hisF (HXW90_01625); imidazole glycerol-phosphate synthase subunit HisH: hisH (HXW90_01610).
6) D-erythro-1-(Imidazol-4-yl)glycerol 3-phosphate <=> 3-(Imidazol-4-yl)-2-oxopropyl phosphate. D-erythro-1-(Imidazol-4-yl)glycerol 3-phosphate <=> 3-(Imidazol-4-yl)-2-oxopropyl phosphate + H2O (R03457, EC 4.2.1.19). Catalysed by imidazoleglycerol-phosphate dehydratase: hisB (HXW90_01605).
7) 3-(Imidazol-4-yl)-2-oxopropyl phosphate <=> L-Histidinol phosphate. L-Histidinol phosphate + 2-Oxoglutarate <=> 3-(Imidazol-4-yl)-2-oxopropyl phosphate + L-Glutamate (R03243, EC 2.6.1.9). Catalysed by histidinol-phosphate aminotransferase: HXW90_05120, HXW90_08980, HXW90_26155.
8) L-Histidinol phosphate <=> L-Histidinol. L-Histidinol phosphate + H2O <=> L-Histidinol + Orthophosphate (R03013, EC 3.1.3.15). Catalysed by histidinol-phosphatase: HXW90_10220, HXW90_29740.
9) L-Histidinol <=> L-Histidinal. L-Histidinol + NAD+ <=> L-Histidinal + NADH + H+ (R03012, EC 1.1.1.23). Catalysed by histidinol dehydrogenase: hisD (HXW90_05115).
10) L-Histidinal <=> L-Histidine. L-Histidinal + H2O + NAD+ <=> L-Histidine + NADH + H+ (R01163, EC 1.1.1.23). Catalysed by histidinol dehydrogenase: hisD.

Ubiquinone biosynthesis, prokaryotes, chorismate (+ polyprenyl-PP) => ubiquinol (module M00117, complete in this genome)
1) Chorismate <=> 4-Hydroxybenzoate. 4-Hydroxybenzoate + Pyruvate <=> Chorismate (R01302, EC 4.1.3.40). Catalysed by chorismate lyase: HXW90_30850.
2) 4-Hydroxybenzoate + all-trans-Polyprenyl diphosphate <=> 4-Hydroxy-3-polyprenylbenzoate. all-trans-Polyprenyl diphosphate + 4-Hydroxybenzoate <=> 4-Hydroxy-3-polyprenylbenzoate + Diphosphate (R05000, EC 2.5.1.39). Catalysed by 4-hydroxybenzoate polyprenyltransferase: ubiA (HXW90_30855).
3) 4-Hydroxy-3-polyprenylbenzoate <=> 2-Polyprenylphenol. 2-Polyprenylphenol + CO2 <=> 4-Hydroxy-3-polyprenylbenzoate (R04985, EC 4.1.1.98). Catalysed by 4-hydroxy-3-polyprenylbenzoate decarboxylase: ubiD (HXW90_30100); flavin prenyltransferase: HXW90_27830.
4) 2-Polyprenylphenol <=> 2-Polyprenyl-6-hydroxyphenol. 2-Polyprenylphenol + NADPH + H+ + Oxygen <=> 2-Polyprenyl-6-hydroxyphenol + NADP+ + H2O (R08768, EC 1.14.13.240). Catalysed by 2-polyprenylphenol 6-hydroxylase: HXW90_30010.
5) 2-Polyprenyl-6-hydroxyphenol <=> 2-Polyprenyl-6-methoxyphenol. 2-Polyprenyl-6-hydroxyphenol + S-Adenosyl-L-methionine <=> 2-Polyprenyl-6-methoxyphenol + S-Adenosyl-L-homocysteine (R08769, EC 2.1.1.222). Catalysed by 2-polyprenyl-6-hydroxyphenyl methylase / 3-demethylubiquinone-9 3-methyltransferase: ubiG (HXW90_08950).
6) 2-Polyprenyl-6-methoxyphenol <=> 2-Methoxy-6-all-trans-polyprenyl-1,4-benzoquinol. 2-Polyprenyl-6-methoxyphenol + Oxygen <=> 2-Methoxy-6-all-trans-polyprenyl-1,4-benzoquinol + H2O (R12658, EC 1.14.13.-). Catalysed by 2-octaprenyl-6-methoxyphenol hydroxylase: ubiH (HXW90_30015).
7) 2-Methoxy-6-all-trans-polyprenyl-1,4-benzoquinol <=> 5-Methoxy-2-methyl-3-(all-trans-polyprenyl)benzene-1,4-diol. S-Adenosyl-L-methionine + 2-Methoxy-6-all-trans-polyprenyl-1,4-benzoquinol <=> S-Adenosyl-L-homocysteine + 5-Methoxy-2-methyl-3-(all-trans-polyprenyl)benzene-1,4-diol (R09737, EC 2.1.1.201). Catalysed by demethylmenaquinone methyltransferase / 2-methoxy-6-polyprenyl-1,4-benzoquinol methylase: ubiE (HXW90_01935).
8) 5-Methoxy-2-methyl-3-(all-trans-polyprenyl)benzene-1,4-diol <=> 3-Demethylubiquinol. 5-Methoxy-2-methyl-3-(all-trans-polyprenyl)benzene-1,4-diol + Reduced acceptor + Oxygen <=> 3-Demethylubiquinol + Acceptor + H2O (R12067, EC 1.14.99.60). Catalysed by 3-demethoxyubiquinol 3-hydroxylase: HXW90_26105, coq7 (HXW90_28465).
9) 3-Demethylubiquinol <=> Ubiquinol. S-Adenosyl-L-methionine + 3-Demethylubiquinol <=> S-Adenosyl-L-homocysteine + Ubiquinol (R12657, EC 2.1.1.64). Catalysed by 2-polyprenyl-6-hydroxyphenyl methylase / 3-demethylubiquinone-9 3-methyltransferase: ubiG.

Ubiquinone biosynthesis, O2-independent, prokaryotes, chorismate (+ polyprenyl-PP) => ubiquinol (module M00989, complete in this genome)
1) Chorismate <=> 4-Hydroxybenzoate. Reaction R01302 (HXW90_30850), as in step 1 of module M00117.
2) 4-Hydroxybenzoate + all-trans-Polyprenyl diphosphate <=> 4-Hydroxy-3-polyprenylbenzoate. Reaction R05000 (ubiA), as in step 2 of module M00117.
3) 4-Hydroxy-3-polyprenylbenzoate <=> 2-Polyprenylphenol. Reaction R04985 (ubiD, HXW90_27830), as in step 3 of module M00117.
4) 2-Polyprenylphenol <=> 2-Polyprenyl-6-hydroxyphenol. 2-Polyprenylphenol + Prephenate + Acceptor <=> 2-Polyprenyl-6-hydroxyphenol + Phenylpyruvate + CO2 + Reduced acceptor (R13439, EC 1.97.1.15). Catalysed by 2-(all-trans-polyprenyl)phenol 6-hydroxylase (prephenate) UbiU: HXW90_17625; 2-(all-trans-polyprenyl)phenol 6-hydroxylase (prephenate) UbiV: HXW90_17620.
5) 2-Polyprenyl-6-hydroxyphenol <=> 2-Polyprenyl-6-methoxyphenol. Reaction R08769 (ubiG), as in step 5 of module M00117.
6) 2-Polyprenyl-6-methoxyphenol <=> 2-Methoxy-6-all-trans-polyprenyl-1,4-benzoquinol. 2-Polyprenyl-6-methoxyphenol + Prephenate + Acceptor <=> 2-Methoxy-6-all-trans-polyprenyl-1,4-benzoquinol + Phenylpyruvate + CO2 + Reduced acceptor (R13440, EC 1.97.1.15). Catalysed by 2-(all-trans-polyprenyl)phenol 6-hydroxylase (prephenate) UbiU: HXW90_17625; 2-(all-trans-polyprenyl)phenol 6-hydroxylase (prephenate) UbiV: HXW90_17620.
7) 2-Methoxy-6-all-trans-polyprenyl-1,4-benzoquinol <=> 5-Methoxy-2-methyl-3-(all-trans-polyprenyl)benzene-1,4-diol. Reaction R09737 (ubiE), as in step 7 of module M00117.
8) 5-Methoxy-2-methyl-3-(all-trans-polyprenyl)benzene-1,4-diol <=> 3-Demethylubiquinol. 5-Methoxy-2-methyl-3-(all-trans-polyprenyl)benzene-1,4-diol + Prephenate + Acceptor <=> 3-Demethylubiquinol + Phenylpyruvate + CO2 + Reduced acceptor (R13441, EC 1.97.1.15). Catalysed by 2-(all-trans-polyprenyl)phenol 6-hydroxylase (prephenate) UbiU: HXW90_17625; 2-(all-trans-polyprenyl)phenol 6-hydroxylase (prephenate) UbiV: HXW90_17620.
9) 3-Demethylubiquinol <=> Ubiquinol. Reaction R12657 (ubiG), as in step 9 of module M00117.

Shikimate pathway, phosphoenolpyruvate + erythrose-4P => chorismate (module M00022, complete in this genome)
1) Phosphoenolpyruvate + D-Erythrose 4-phosphate <=> 2-Dehydro-3-deoxy-D-arabino-heptonate 7-phosphate. Phosphoenolpyruvate + D-Erythrose 4-phosphate + H2O <=> 2-Dehydro-3-deoxy-D-arabino-heptonate 7-phosphate + Orthophosphate (R01826, EC 2.5.1.54). Catalysed by 3-deoxy-7-phosphoheptulonate synthase: HXW90_09240, HXW90_09330, HXW90_11210.
2) 2-Dehydro-3-deoxy-D-arabino-heptonate 7-phosphate <=> 3-Dehydroquinate. 2-Dehydro-3-deoxy-D-arabino-heptonate 7-phosphate <=> 3-Dehydroquinate + Orthophosphate (R03083, EC 4.2.3.4). Catalysed by 3-dehydroquinate synthase: aroB (HXW90_02050).
3) 3-Dehydroquinate <=> 3-Dehydroshikimate. 3-Dehydroquinate <=> 3-Dehydroshikimate + H2O (R03084, EC 4.2.1.10). Catalysed by 3-dehydroquinate dehydratase II: aroQ (HXW90_03025), HXW90_21485, aroQ (HXW90_27455).
4) 3-Dehydroshikimate <=> Shikimate. Shikimate + NADP+ <=> 3-Dehydroshikimate + NADPH + H+ (R02413, EC 1.1.1.25). Catalysed by shikimate dehydrogenase: aroE (HXW90_00155), HXW90_10990.
5) Shikimate <=> Shikimate 3-phosphate. ATP + Shikimate <=> ADP + Shikimate 3-phosphate (R02412, EC 2.7.1.71). Catalysed by shikimate kinase: aroK (HXW90_02045).
6) Shikimate 3-phosphate <=> 5-O-(1-Carboxyvinyl)-3-phosphoshikimate. Phosphoenolpyruvate + Shikimate 3-phosphate <=> Orthophosphate + 5-O-(1-Carboxyvinyl)-3-phosphoshikimate (R03460, EC 2.5.1.19). Catalysed by 3-phosphoshikimate 1-carboxyvinyltransferase: aroA (HXW90_13795); cyclohexadieny/prephenate dehydrogenase / 3-phosphoshikimate 1-carboxyvinyltransferase: HXW90_08985.
7) 5-O-(1-Carboxyvinyl)-3-phosphoshikimate <=> Chorismate. 5-O-(1-Carboxyvinyl)-3-phosphoshikimate <=> Chorismate + Orthophosphate (R01714, EC 4.2.3.5). Catalysed by chorismate synthase: aroC (HXW90_22145).

Tryptophan biosynthesis, chorismate => tryptophan (module M00023, complete in this genome)
1) Chorismate <=> Anthranilate. Chorismate + Ammonia <=> Anthranilate + Pyruvate + H2O (R00985, EC 4.1.3.27). Catalysed by anthranilate synthase component I: HXW90_28500; anthranilate synthase component II: HXW90_28495. Alternatively: Chorismate + L-Glutamine <=> Anthranilate + Pyruvate + L-Glutamate (R00986, EC 4.1.3.27). Catalysed by anthranilate synthase component I: HXW90_28500; anthranilate synthase component II: HXW90_28495.
2) Anthranilate <=> N-(5-Phospho-D-ribosyl)anthranilate. N-(5-Phospho-D-ribosyl)anthranilate + Diphosphate <=> Anthranilate + 5-Phospho-alpha-D-ribose 1-diphosphate (R01073, EC 2.4.2.18). Catalysed by anthranilate phosphoribosyltransferase: trpD (HXW90_28490).
3) N-(5-Phospho-D-ribosyl)anthranilate <=> 1-(2-Carboxyphenylamino)-1-deoxy-D-ribulose 5-phosphate (R03509, EC 5.3.1.24). Catalysed by phosphoribosylanthranilate isomerase: HXW90_21220.
4) 1-(2-Carboxyphenylamino)-1-deoxy-D-ribulose 5-phosphate <=> Indoleglycerol phosphate. 1-(2-Carboxyphenylamino)-1-deoxy-D-ribulose 5-phosphate <=> Indoleglycerol phosphate + CO2 + H2O (R03508, EC 4.1.1.48). Catalysed by indole-3-glycerol phosphate synthase: trpC (HXW90_28485).
5) Indoleglycerol phosphate <=> L-Tryptophan. L-Serine + Indoleglycerol phosphate <=> L-Tryptophan + D-Glyceraldehyde 3-phosphate + H2O (R02722, EC 4.2.1.20). Catalysed by tryptophan synthase alpha chain: HXW90_00215; tryptophan synthase beta chain: trpB (HXW90_00220).

Threonine biosynthesis, aspartate => homoserine => threonine (module M00018, complete in this genome)
1) L-Aspartate <=> 4-Phospho-L-aspartate. ATP + L-Aspartate <=> ADP + 4-Phospho-L-aspartate (R00480, EC 2.7.2.4). Catalysed by aspartate kinase: HXW90_24300.
2) 4-Phospho-L-aspartate <=> L-Aspartate 4-semialdehyde. L-Aspartate 4-semialdehyde + Orthophosphate + NADP+ <=> 4-Phospho-L-aspartate + NADPH + H+ (R02291, EC 1.2.1.11). Catalysed by aspartate-semialdehyde dehydrogenase: asd (HXW90_21240).
3) L-Aspartate 4-semialdehyde <=> L-Homoserine. L-Homoserine + NAD+ <=> L-Aspartate 4-semialdehyde + NADH + H+ (R01773, EC 1.1.1.3). Catalysed by homoserine dehydrogenase: HXW90_03755, HXW90_25495. Alternatively: L-Homoserine + NADP+ <=> L-Aspartate 4-semialdehyde + NADPH + H+ (R01775, EC 1.1.1.3). Catalysed by homoserine dehydrogenase: HXW90_03755, HXW90_25495.
4) L-Homoserine <=> O-Phospho-L-homoserine. ATP + L-Homoserine <=> ADP + O-Phospho-L-homoserine (R01771, EC 2.7.1.39). Catalysed by phosphoserine / homoserine phosphotransferase: thrH (HXW90_23705); homoserine kinase type II: HXW90_00430.
5) O-Phospho-L-homoserine <=> L-Threonine. O-Phospho-L-homoserine + H2O <=> L-Threonine + Orthophosphate (R01466, EC 4.2.3.1). Catalysed by threonine synthase: HXW90_03745, HXW90_25490.

Leucine biosynthesis, 2-oxoisovalerate => 2-oxoisocaproate (module M00432, complete in this genome)
1) 3-Methyl-2-oxobutanoic acid + Acetyl-CoA <=> alpha-Isopropylmalate. alpha-Isopropylmalate + CoA <=> Acetyl-CoA + 3-Methyl-2-oxobutanoic acid + H2O (R01213, EC 2.3.3.13). Catalysed by 2-isopropylmalate synthase: leuA (HXW90_25800).
2) alpha-Isopropylmalate <=> (2R,3S)-3-Isopropylmalate. alpha-Isopropylmalate <=> 2-Isopropylmaleate + H2O (R03968, EC 4.2.1.33). Catalysed by 3-isopropylmalate/(R)-2-methylmalate dehydratase large subunit: leuC (HXW90_21260); 3-isopropylmalate/(R)-2-methylmalate dehydratase small subunit: leuD (HXW90_21255). Then: (2R,3S)-3-Isopropylmalate <=> 2-Isopropylmaleate + H2O (R04001, EC 4.2.1.33). Catalysed by 3-isopropylmalate/(R)-2-methylmalate dehydratase large subunit: leuC; 3-isopropylmalate/(R)-2-methylmalate dehydratase small subunit: leuD.
3) (2R,3S)-3-Isopropylmalate => 4-Methyl-2-oxopentanoate. (2R,3S)-3-Isopropylmalate + NAD+ <=> (2S)-2-Isopropyl-3-oxosuccinate + NADH + H+ (R04426, EC 1.1.1.85). Catalysed by 3-isopropylmalate dehydrogenase: leuB (HXW90_21245). Then: 4-Methyl-2-oxopentanoate + CO2 <=> (2S)-2-Isopropyl-3-oxosuccinate (R01652). Non-enzymatic.

dTDP-L-Rha biosynthesis, Glc-1P => dTDP-L-Rha (module M00793, complete in this genome)
1) D-Glucose 1-phosphate <=> dTDP-glucose. dTTP + D-Glucose 1-phosphate <=> Diphosphate + dTDP-glucose (R02328, EC 2.7.7.24). Catalysed by glucose-1-phosphate thymidylyltransferase: rfbA (HXW90_23240).
2) dTDP-glucose <=> dTDP-4-oxo-6-deoxy-D-glucose. dTDP-glucose <=> dTDP-4-oxo-6-deoxy-D-glucose + H2O (R06513, EC 4.2.1.46). Catalysed by dTDP-glucose 4,6-dehydratase: rfbB (HXW90_01340), rfbB (HXW90_23250).
3) dTDP-4-oxo-6-deoxy-D-glucose <=> dTDP-4-dehydro-beta-L-rhamnose (R06514, EC 5.1.3.13). Catalysed by dTDP-4-dehydrorhamnose 3,5-epimerase: rfbC (HXW90_23235).
4) dTDP-4-dehydro-beta-L-rhamnose <=> dTDP-L-rhamnose. dTDP-L-rhamnose + NADP+ <=> dTDP-4-dehydro-beta-L-rhamnose + NADPH + H+ (R02777, EC 1.1.1.133). Catalysed by dTDP-4-dehydrorhamnose reductase: rfbD (HXW90_23245), HXW90_28115.

Phenylalanine biosynthesis, chorismate => phenylpyruvate => phenylalanine (module M00024, complete in this genome)
1) Chorismate <=> Prephenate (R01715, EC 5.4.99.5). Catalysed by chorismate mutase: HXW90_01690; chorismate mutase / prephenate dehydratase: pheA (HXW90_08975).
2) Prephenate <=> Phenylpyruvate. Prephenate <=> Phenylpyruvate + H2O + CO2 (R01373, EC 4.2.1.51, 4.2.1.91). Catalysed by cyclohexadienyl dehydratase: HXW90_08205; chorismate mutase / prephenate dehydratase: pheA.
3) Phenylpyruvate <=> L-Phenylalanine. L-Phenylalanine + 2-Oxoglutarate <=> Phenylpyruvate + L-Glutamate (R00694, EC 2.6.1.1, 2.6.1.57, 2.6.1.9). Catalysed by aspartate aminotransferase: HXW90_22750; histidinol-phosphate aminotransferase: HXW90_05120, HXW90_08980, HXW90_26155; aromatic-amino-acid transaminase: HXW90_21355.

Tyrosine biosynthesis, chorismate => arogenate => tyrosine (module M00040, complete in this genome)
1) Chorismate <=> Prephenate. Reaction R01715 (HXW90_01690, pheA), as in step 1 of module M00024.
2) Prephenate <=> L-Arogenate. Oxaloacetate + L-Arogenate <=> L-Aspartate + Prephenate (R01731, EC 2.6.1.57). Catalysed by aromatic-amino-acid transaminase: HXW90_21355.
3) L-Arogenate <=> L-Tyrosine. L-Arogenate + NAD+ <=> L-Tyrosine + CO2 + NADH + H+ (R00732, EC 1.3.1.43). Catalysed by cyclohexadieny/prephenate dehydrogenase / 3-phosphoshikimate 1-carboxyvinyltransferase: HXW90_08985.

Cysteine biosynthesis, serine => cysteine (module M00021, complete in this genome)
1) L-Serine <=> O-Acetyl-L-serine. L-Serine + Acetyl-CoA <=> O-Acetyl-L-serine + CoA (R00586, EC 2.3.1.30). Catalysed by serine O-acetyltransferase: HXW90_01150, HXW90_09045, HXW90_23630, cysE (HXW90_25900).
2) O-Acetyl-L-serine + Hydrogen sulfide <=> L-Cysteine. O-Acetyl-L-serine + Hydrogen sulfide <=> L-Cysteine + Acetate (R00897, EC 2.5.1.47). Catalysed by cysteine synthase: HXW90_23625.

Riboflavin biosynthesis, plants and bacteria, GTP => riboflavin/FMN/FAD (module M00125, partly present)
1) GTP <=> 2,5-Diamino-6-(5-phospho-D-ribosylamino)pyrimidin-4(3H)-one. GTP + 4 H2O <=> Formate + 2,5-Diamino-6-(5-phospho-D-ribosylamino)pyrimidin-4(3H)-one + 2 Orthophosphate (R00425, EC 3.5.4.25). Catalysed by GTP cyclohydrolase II: ribA (HXW90_28030); 3,4-dihydroxy 2-butanone 4-phosphate synthase / GTP cyclohydrolase II: HXW90_12380, ribB (HXW90_28050).
2) 2,5-Diamino-6-(5-phospho-D-ribosylamino)pyrimidin-4(3H)-one <=> 5-Amino-6-(5'-phosphoribosylamino)uracil. 2,5-Diamino-6-(5-phospho-D-ribosylamino)pyrimidin-4(3H)-one + H2O <=> 5-Amino-6-(5'-phosphoribosylamino)uracil + Ammonia (R03459, EC 3.5.4.26). Catalysed by diaminohydroxyphosphoribosylaminopyrimidine deaminase / 5-amino-6-(5-phosphoribosylamino)uracil reductase: ribD (HXW90_28060).
3) 5-Amino-6-(5'-phosphoribosylamino)uracil <=> 5-Amino-6-(5'-phospho-D-ribitylamino)uracil. 5-Amino-6-(5'-phospho-D-ribitylamino)uracil + NADP+ <=> 5-Amino-6-(5'-phosphoribosylamino)uracil + NADPH + H+ (R03458, EC 1.1.1.193). Catalysed by diaminohydroxyphosphoribosylaminopyrimidine deaminase / 5-amino-6-(5-phosphoribosylamino)uracil reductase: ribD.
4) 5-Amino-6-(5'-phospho-D-ribitylamino)uracil <=> 5-Amino-6-(1-D-ribitylamino)uracil. 5-Amino-6-(5'-phospho-D-ribitylamino)uracil + H2O <=> 5-Amino-6-(1-D-ribitylamino)uracil + Orthophosphate (R07280, EC 3.1.3.104). Catalysed by FMN hydrolase / 5-amino-6-(5-phospho-D-ribitylamino)uracil phosphatase: HXW90_30330.
5) New starting compound: D-Ribulose 5-phosphate <=> L-3,4-Dihydroxybutan-2-one 4-phosphate. D-Ribulose 5-phosphate <=> L-3,4-Dihydroxybutan-2-one 4-phosphate + Formate (R07281, EC 4.1.99.12). Catalysed by 3,4-dihydroxy 2-butanone 4-phosphate synthase / GTP cyclohydrolase II: HXW90_12380, ribB.
6) 5-Amino-6-(1-D-ribitylamino)uracil + L-3,4-Dihydroxybutan-2-one 4-phosphate <=> 6,7-Dimethyl-8-(D-ribityl)lumazine. 5-Amino-6-(1-D-ribitylamino)uracil + L-3,4-Dihydroxybutan-2-one 4-phosphate <=> 6,7-Dimethyl-8-(D-ribityl)lumazine + 2 H2O + Orthophosphate (R04457, EC 2.5.1.78). Catalysed by 6,7-dimethyl-8-ribityllumazine synthase: HXW90_24315, ribE (HXW90_28045).
7) 6,7-Dimethyl-8-(D-ribityl)lumazine <=> Riboflavin. 2 6,7-Dimethyl-8-(D-ribityl)lumazine <=> Riboflavin + 5-Amino-6-(1-D-ribitylamino)uracil (R00066, EC 2.5.1.9). Catalysed by riboflavin synthase: HXW90_28055.
8) Riboflavin <=> FMN. ATP + Riboflavin <=> ADP + FMN (R00549, EC 2.7.1.26). Catalysed by riboflavin kinase / FMN adenylyltransferase: ribF (HXW90_03955).
9) FMN <=> FAD. ATP + FMN <=> Diphosphate + FAD (R00161, EC 2.7.7.2). Catalysed by riboflavin kinase / FMN adenylyltransferase: ribF.

Heme biosynthesis, plants and bacteria, glutamate => heme (module M00121, partly present)
1) L-Glutamate <=> L-Glutamyl-tRNA(Glu). tRNA(Glu) + L-Glutamate + ATP <=> L-Glutamyl-tRNA(Glu) + Diphosphate + AMP (R05578, EC 6.1.1.17). Catalysed by glutamyl-tRNA synthetase: HXW90_21330.
2) L-Glutamyl-tRNA(Glu) <=> (S)-4-Amino-5-oxopentanoate. L-Glutamyl-tRNA(Glu) + NADPH + H+ <=> (S)-4-Amino-5-oxopentanoate + tRNA(Glu) + NADP+ (R04109, EC 1.2.1.70). Catalysed by glutamyl-tRNA reductase: HXW90_03805.
3) (S)-4-Amino-5-oxopentanoate <=> 5-Aminolevulinate. 5-Aminolevulinate <=> (S)-4-Amino-5-oxopentanoate (R02272, EC 5.4.3.8). Catalysed by glutamate-1-semialdehyde 2,1-aminomutase: HXW90_14570, hemL (HXW90_27640).
4) 5-Aminolevulinate <=> Porphobilinogen. 2 5-Aminolevulinate <=> Porphobilinogen + 2 H2O (R00036, EC 4.2.1.24). Catalysed by porphobilinogen synthase: hemB (HXW90_11060), hemB (HXW90_30175).
5) Porphobilinogen <=> Hydroxymethylbilane. 4 Porphobilinogen + H2O <=> Hydroxymethylbilane + 4 Ammonia (R00084, EC 2.5.1.61). Catalysed by hydroxymethylbilane synthase: hemC (HXW90_30255).
6) Hydroxymethylbilane <=> Uroporphyrinogen III. Reaction R03165. No gene is listed for this step.
7) Uroporphyrinogen III <=> Coproporphyrinogen III. Uroporphyrinogen III <=> Coproporphyrinogen III + 4 CO2 (R03197, EC 4.1.1.37). Catalysed by uroporphyrinogen decarboxylase: hemE (HXW90_02070).
8) Coproporphyrinogen III <=> Protoporphyrinogen IX. Coproporphyrinogen III + Oxygen <=> Protoporphyrinogen IX + 2 CO2 + 2 H2O (R03220, EC 1.3.3.3). Catalysed by coproporphyrinogen III oxidase: hemF (HXW90_00150). Alternatively: Coproporphyrinogen III + 2 S-Adenosyl-L-methionine <=> Protoporphyrinogen IX + 2 CO2 + 2 L-Methionine + 2 5'-Deoxyadenosine (R06895, EC 1.3.98.3). Catalysed by oxygen-independent coproporphyrinogen III oxidase: HXW90_13015, hemN (HXW90_13020), hemN (HXW90_23350).
9) Protoporphyrinogen IX => Protoporphyrin. Protoporphyrinogen IX + 3 Acceptor <=> Protoporphyrin + 3 Reduced acceptor (R12605, EC 1.3.99.-). Catalysed by protoporphyrinogen IX oxidase: hemJ (HXW90_28440).
10) Protoporphyrin <=> Heme. Protoporphyrin + Fe2+ <=> Heme + 2 H+ (R00310, EC 4.98.1.1). Catalysed by protoporphyrin/coproporphyrin ferrochelatase: hemH (HXW90_03895).

C5 isoprenoid biosynthesis, non-mevalonate pathway (module M00096, partly present)
1) D-Glyceraldehyde 3-phosphate + Pyruvate <=> 1-Deoxy-D-xylulose 5-phosphate. Pyruvate + D-Glyceraldehyde 3-phosphate <=> 1-Deoxy-D-xylulose 5-phosphate + CO2 (R05636, EC 2.2.1.7). Catalysed by 1-deoxy-D-xylulose-5-phosphate synthase: dxs (HXW90_28010).
2) 1-Deoxy-D-xylulose 5-phosphate <=> 2-C-Methyl-D-erythritol 4-phosphate. 2-C-Methyl-D-erythritol 4-phosphate + NADP+ <=> 1-Deoxy-D-xylulose 5-phosphate + NADPH + H+ (R05688, EC 1.1.1.267). Catalysed by 1-deoxy-D-xylulose-5-phosphate reductoisomerase: HXW90_07090.
3) 2-C-Methyl-D-erythritol 4-phosphate <=> 4-(Cytidine 5'-diphospho)-2-C-methyl-D-erythritol. 2-C-Methyl-D-erythritol 4-phosphate + CTP <=> 4-(Cytidine 5'-diphospho)-2-C-methyl-D-erythritol + Diphosphate (R05633, EC 2.7.7.60). Catalysed by 2-C-methyl-D-erythritol 4-phosphate cytidylyltransferase: ispD (HXW90_07170).
4) 4-(Cytidine 5'-diphospho)-2-C-methyl-D-erythritol <=> 2-Phospho-4-(cytidine 5'-diphospho)-2-C-methyl-D-erythritol. 4-(Cytidine 5'-diphospho)-2-C-methyl-D-erythritol + ATP <=> 2-Phospho-4-(cytidine 5'-diphospho)-2-C-methyl-D-erythritol + ADP (R05634, EC 2.7.1.148). Catalysed by 4-diphosphocytidyl-2-C-methyl-D-erythritol kinase: ispE (HXW90_03790).
5) 2-Phospho-4-(cytidine 5'-diphospho)-2-C-methyl-D-erythritol <=> 2-C-Methyl-D-erythritol 2,4-cyclodiphosphate. 2-Phospho-4-(cytidine 5'-diphospho)-2-C-methyl-D-erythritol <=> 2-C-Methyl-D-erythritol 2,4-cyclodiphosphate + CMP (R05637, EC 4.6.1.12). Catalysed by 2-C-methyl-D-erythritol 2,4-cyclodiphosphate synthase: ispF (HXW90_07190).
6) 2-C-Methyl-D-erythritol 2,4-cyclodiphosphate <=> 1-Hydroxy-2-methyl-2-butenyl 4-diphosphate. 2-C-Methyl-D-erythritol 2,4-cyclodiphosphate + 2 Reduced ferredoxin <=> 1-Hydroxy-2-methyl-2-butenyl 4-diphosphate + H2O + 2 Oxidized ferredoxin (R08689, EC 1.17.7.1). Catalysed by (E)-4-hydroxy-3-methylbut-2-enyl-diphosphate synthase: ispG (HXW90_25835). Alternatively: 1-Hydroxy-2-methyl-2-butenyl 4-diphosphate + H2O + Oxidized flavodoxin <=> 2-C-Methyl-D-erythritol 2,4-cyclodiphosphate + Reduced flavodoxin (R10859, EC 1.17.7.3). Catalysed by (E)-4-hydroxy-3-methylbut-2-enyl-diphosphate synthase: ispG.
7) 1-Hydroxy-2-methyl-2-butenyl 4-diphosphate <=> Isopentenyl diphosphate. 1-Hydroxy-2-methyl-2-butenyl 4-diphosphate + 2 Reduced ferredoxin + 2 H+ <=> Isopentenyl diphosphate + 2 Oxidized ferredoxin + H2O (R05884, EC 1.17.7.4). Catalysed by 4-hydroxy-3-methylbut-2-en-1-yl diphosphate reductase: ispH (HXW90_03975).
8) Isopentenyl diphosphate <=> Dimethylallyl diphosphate. Reaction R01123. No gene is listed for this step.

Lysine biosynthesis, DAP aminotransferase pathway, aspartate => lysine (module M00527, partly present)
1) L-Aspartate <=> 4-Phospho-L-aspartate. Reaction R00480 (HXW90_24300), as in step 1 of module M00018.
2) 4-Phospho-L-aspartate <=> L-Aspartate 4-semialdehyde. Reaction R02291 (asd), as in step 2 of module M00018.
3) L-Aspartate 4-semialdehyde <=> (2S,4S)-4-Hydroxy-2,3,4,5-tetrahydrodipicolinate. L-Aspartate 4-semialdehyde + Pyruvate <=> (2S,4S)-4-Hydroxy-2,3,4,5-tetrahydrodipicolinate + H2O (R10147, EC 4.3.3.7). Catalysed by 4-hydroxy-tetrahydrodipicolinate synthase: HXW90_07975, dapA (HXW90_16425).
4) (2S,4S)-4-Hydroxy-2,3,4,5-tetrahydrodipicolinate <=> 2,3,4,5-Tetrahydrodipicolinate. 2,3,4,5-Tetrahydrodipicolinate + NAD+ + H2O <=> (2S,4S)-4-Hydroxy-2,3,4,5-tetrahydrodipicolinate + NADH + H+ (R04198, EC 1.17.1.8). Catalysed by 4-hydroxy-tetrahydrodipicolinate reductase: dapB (HXW90_26875). Alternatively: 2,3,4,5-Tetrahydrodipicolinate + NADP+ + H2O <=> (2S,4S)-4-Hydroxy-2,3,4,5-tetrahydrodipicolinate + NADPH + H+ (R04199, EC 1.17.1.8). Catalysed by 4-hydroxy-tetrahydrodipicolinate reductase: dapB.
5) 2,3,4,5-Tetrahydrodipicolinate <=> LL-2,6-Diaminoheptanedioate. Reaction R07613. No gene is listed for this step.
6) LL-2,6-Diaminoheptanedioate <=> meso-2,6-Diaminoheptanedioate (R02735, EC 5.1.1.7). Catalysed by diaminopimelate epimerase: HXW90_10895, dapF (HXW90_16930), dapF (HXW90_30315).
7) meso-2,6-Diaminoheptanedioate <=> L-Lysine. meso-2,6-Diaminoheptanedioate <=> L-Lysine + CO2 (R00451, EC 4.1.1.20). Catalysed by diaminopimelate decarboxylase: lysA (HXW90_30310).

Siroheme biosynthesis, glutamyl-tRNA => siroheme (module M00846, partly present)
1) L-Glutamyl-tRNA(Glu) <=> (S)-4-Amino-5-oxopentanoate. Reaction R04109 (HXW90_03805), as in step 2 of module M00121.
2) (S)-4-Amino-5-oxopentanoate <=> 5-Aminolevulinate. Reaction R02272 (HXW90_14570, hemL), as in step 3 of module M00121.
3) 5-Aminolevulinate <=> Porphobilinogen. Reaction R00036 (hemB), as in step 4 of module M00121.
4) Porphobilinogen <=> Hydroxymethylbilane. Reaction R00084 (hemC), as in step 5 of module M00121.
5) Hydroxymethylbilane <=> Uroporphyrinogen III. Reaction R03165. No gene is listed for this step.
6) Uroporphyrinogen III <=> Precorrin 2. 2 S-Adenosyl-L-methionine + Uroporphyrinogen III <=> 2 S-Adenosyl-L-homocysteine + Precorrin 2 (R03194, EC 2.1.1.107). Catalysed by uroporphyrin-III C-methyltransferase / precorrin-2 dehydrogenase / sirohydrochlorin ferrochelatase: cobA (HXW90_18765); uroporphyrin-III C-methyltransferase: cobA (HXW90_18155), cobA (HXW90_23560).
7) Precorrin 2 <=> Sirohydrochlorin. Precorrin 2 + NAD+ <=> Sirohydrochlorin + NADH + H+ (R03947, EC 1.3.1.76). Catalysed by uroporphyrin-III C-methyltransferase / precorrin-2 dehydrogenase / sirohydrochlorin ferrochelatase: cobA.
8) Sirohydrochlorin <=> Siroheme. Siroheme + 2 H+ <=> Fe2+ + Sirohydrochlorin (R02864, EC 4.99.1.4). Catalysed by uroporphyrin-III C-methyltransferase / precorrin-2 dehydrogenase / sirohydrochlorin ferrochelatase: cobA.

Glyoxylate cycle (module M00012, partly present)
1) Acetyl-CoA + Oxaloacetate <=> Citrate. Citrate + CoA <=> Acetyl-CoA + H2O + Oxaloacetate (R00351, EC 2.3.3.1, 2.3.3.5). Catalysed by citrate synthase: gltA (HXW90_09695); 2-methylcitrate synthase: prpC (HXW90_23660).
2) Citrate <=> cis-Aconitate. Citrate <=> cis-Aconitate + H2O (R01325, EC 4.2.1.3). Catalysed by aconitate hydratase 2 / 2-methylisocitrate dehydratase: acnB (HXW90_16685); aconitate hydratase A / 2-methylisocitrate dehydratase: acnA (HXW90_08320).
3) cis-Aconitate <=> Isocitrate. Isocitrate <=> cis-Aconitate + H2O (R01900, EC 4.2.1.3). Catalysed by aconitate hydratase 2 / 2-methylisocitrate dehydratase: acnB; aconitate hydratase A / 2-methylisocitrate dehydratase: acnA.
4) Isocitrate <=> Glyoxylate. Isocitrate <=> Succinate + Glyoxylate (R00479, EC 4.1.3.1). Catalysed by isocitrate/methylisocitrate lyase: aceA (HXW90_18870).
5) Acetyl-CoA + Glyoxylate <=> (S)-Malate. (S)-Malate + CoA <=> Acetyl-CoA + H2O + Glyoxylate (R00472, EC 2.3.3.9). Catalysed by malate synthase: HXW90_28815.
